EMBL GEMs Tessaracoccus massiliensis SIT6: Nitrogen metabolism
Organism: Tessaracoccus massiliensis SIT6
5 reactions and 4 genes.
The model file names no subsystems; reactions are grouped by the subsystem or pathway that their identifiers have in BiGG, VMH, KEGG or MetaCyc, so a group may be only a fragment of its pathway.

1. Allantoinase, EC 3.5.2.5
   Allantoin + H2O => Allantoate + H+  (cytosol)
   Genes: WP_040283468.1

2. Nitric Oxide reductase (cytochrome b) periplasmic
   Menaquinol 8 [cytosol] + 2 Nitric oxide [periplasm] => Menaquinone 8 [cytosol] + H2O [periplasm] + Nitrous oxide [periplasm]
   Genes: WP_082031437.1

3. Nitrite Reductase (Menaquinole-8, periplasm)
   3 Menaquinol 8 [cytosol] + 2 H+ [periplasm] + Nitrite [periplasm] => 3 Menaquinone 8 [cytosol] + 2 H2O [periplasm] + Ammonium [periplasm]
   Genes: WP_040282188.1 and WP_040282189.1

4. Nitrite reductase (cytochrome) periplasmic
   8 H+ + Nitrite + 6 Periplasmic cytochromes c type - reduced => 2 H2O + Ammonium + 6 Periplasmic cytochromes c type oxidized  (periplasm)
   Genes: WP_040282189.1

5. Ureidoglycolate hydrolase, EC 3.5.3.19
   2 H+ + H2O + (-)-Ureidoglycolate => CO2 + Glyoxylate + 2 Ammonium  (cytosol)

Genes: WP_040283468.1, WP_082031437.1, WP_040282188.1, WP_040282189.1